Biosynthesis of secondary metabolites - Kushneria marisflavi (part 1 of 3)
KEGG pathway kma01110
Organism: Kushneria marisflavi (Prokaryotes > Bacteria > other Gammaproteobacteria > Kushneria)
Derived from the reference map by orthology, which does not show that the pathway is active here.
Class: Pathway map

[Heme biosynthesis, plants and bacteria, glutamate => heme (module M00121, complete in this genome)]
(1) L-Glutamate <=> L-Glutamyl-tRNA(Glu). tRNA(Glu) + L-Glutamate + ATP <=> L-Glutamyl-tRNA(Glu) + Diphosphate + AMP (R05578, EC 6.1.1.17). Catalysed by glutamyl-tRNA synthetase: B9H00_02160.
(2) L-Glutamyl-tRNA(Glu) <=> (S)-4-Amino-5-oxopentanoate. L-Glutamyl-tRNA(Glu) + NADPH + H+ <=> (S)-4-Amino-5-oxopentanoate + tRNA(Glu) + NADP+ (R04109, EC 1.2.1.70). Catalysed by glutamyl-tRNA reductase: B9H00_15095.
(3) (S)-4-Amino-5-oxopentanoate <=> 5-Aminolevulinate. 5-Aminolevulinate <=> (S)-4-Amino-5-oxopentanoate (R02272, EC 5.4.3.8). Catalysed by glutamate-1-semialdehyde 2,1-aminomutase: B9H00_09570.
(4) 5-Aminolevulinate <=> Porphobilinogen. 2 5-Aminolevulinate <=> Porphobilinogen + 2 H2O (R00036, EC 4.2.1.24). Catalysed by porphobilinogen synthase: B9H00_07200, B9H00_12580.
(5) Porphobilinogen <=> Hydroxymethylbilane. 4 Porphobilinogen + H2O <=> Hydroxymethylbilane + 4 Ammonia (R00084, EC 2.5.1.61). Catalysed by hydroxymethylbilane synthase: B9H00_07460.
(6) Hydroxymethylbilane <=> Uroporphyrinogen III. Hydroxymethylbilane <=> Uroporphyrinogen III + H2O (R03165, EC 4.2.1.75). Catalysed by uroporphyrinogen-III synthase: B9H00_07455.
(7) Uroporphyrinogen III <=> Coproporphyrinogen III. Uroporphyrinogen III <=> Coproporphyrinogen III + 4 CO2 (R03197, EC 4.1.1.37). Catalysed by uroporphyrinogen decarboxylase: B9H00_07800.
(8) Coproporphyrinogen III <=> Protoporphyrinogen IX. Coproporphyrinogen III + Oxygen <=> Protoporphyrinogen IX + 2 CO2 + 2 H2O (R03220, EC 1.3.3.3). Catalysed by coproporphyrinogen III oxidase: B9H00_04910. Alternatively: Coproporphyrinogen III + 2 S-Adenosyl-L-methionine <=> Protoporphyrinogen IX + 2 CO2 + 2 L-Methionine + 2 5'-Deoxyadenosine (R06895, EC 1.3.98.3). Catalysed by oxygen-independent coproporphyrinogen III oxidase: B9H00_07330.
(9) Protoporphyrinogen IX => Protoporphyrin. Protoporphyrinogen IX + 3 Oxygen <=> Protoporphyrin + 3 Hydrogen peroxide (R03222, EC 1.3.3.4). Catalysed by protoporphyrinogen/coproporphyrinogen III oxidase: B9H00_03545. Alternatively: Protoporphyrinogen IX + 3 Acceptor <=> Protoporphyrin + 3 Reduced acceptor (R12605, EC 1.3.99.-). Catalysed by protoporphyrinogen IX oxidase: B9H00_09555.
(10) Protoporphyrin <=> Heme. Protoporphyrin + Fe2+ <=> Heme + 2 H+ (R00310, EC 4.98.1.1). Catalysed by protoporphyrin/coproporphyrin ferrochelatase: B9H00_03090.

[Valine/isoleucine biosynthesis, pyruvate => valine / 2-oxobutanoate => isoleucine (module M00019, complete in this genome)]
(1) Pyruvate <=> (S)-2-Acetolactate. (S)-2-Acetolactate + CO2 <=> 2 Pyruvate (R00226, EC 2.2.1.6). Catalysed by acetolactate synthase I/II/III large subunit: B9H00_05175; acetolactate synthase I/III small subunit: B9H00_05170.
(2) (S)-2-Acetolactate <=> 3-Hydroxy-3-methyl-2-oxobutanoic acid (R05071, EC 1.1.1.86). Catalysed by ketol-acid reductoisomerase: B9H00_05165.
(3) 3-Hydroxy-3-methyl-2-oxobutanoic acid <=> (R)-2,3-Dihydroxy-3-methylbutanoate. (R)-2,3-Dihydroxy-3-methylbutanoate + NADP+ <=> 3-Hydroxy-3-methyl-2-oxobutanoic acid + NADPH + H+ (R04440, EC 1.1.1.86). Catalysed by ketol-acid reductoisomerase: B9H00_05165.
Alternative to steps 2-3: (S)-2-Acetolactate => (R)-2,3-Dihydroxy-3-methylbutanoate. (R)-2,3-Dihydroxy-3-methylbutanoate + NADP+ <=> (S)-2-Acetolactate + NADPH + H+ (R04439, EC 1.1.1.86). Catalysed by ketol-acid reductoisomerase: B9H00_05165.
(4) (R)-2,3-Dihydroxy-3-methylbutanoate <=> 3-Methyl-2-oxobutanoic acid. (R)-2,3-Dihydroxy-3-methylbutanoate <=> 3-Methyl-2-oxobutanoic acid + H2O (R04441, EC 4.2.1.9). Catalysed by dihydroxy-acid dehydratase: B9H00_06325.
(5) 3-Methyl-2-oxobutanoic acid <=> L-Valine. L-Valine + 2-Oxoglutarate <=> 3-Methyl-2-oxobutanoic acid + L-Glutamate (R01214, EC 2.6.1.42). Catalysed by branched-chain amino acid aminotransferase: B9H00_05040.
(6) New starting compound: 2-Oxobutanoate <=> (S)-2-Aceto-2-hydroxybutanoate. Pyruvate + 2-Oxobutanoate <=> (S)-2-Aceto-2-hydroxybutanoate + CO2 (R08648, EC 2.2.1.6). Catalysed by acetolactate synthase I/II/III large subunit: B9H00_05175; acetolactate synthase I/III small subunit: B9H00_05170.
(7) (S)-2-Aceto-2-hydroxybutanoate <=> (R)-3-Hydroxy-3-methyl-2-oxopentanoate (R05069, EC 1.1.1.86). Catalysed by ketol-acid reductoisomerase: B9H00_05165.
(8) (R)-3-Hydroxy-3-methyl-2-oxopentanoate <=> (R)-2,3-Dihydroxy-3-methylpentanoate. (R)-2,3-Dihydroxy-3-methylpentanoate + NADP+ <=> (R)-3-Hydroxy-3-methyl-2-oxopentanoate + NADPH + H+ (R05068, EC 1.1.1.86). Catalysed by ketol-acid reductoisomerase: B9H00_05165.
(9) (R)-2,3-Dihydroxy-3-methylpentanoate <=> (S)-3-Methyl-2-oxopentanoic acid. (R)-2,3-Dihydroxy-3-methylpentanoate <=> (S)-3-Methyl-2-oxopentanoic acid + H2O (R05070, EC 4.2.1.9). Catalysed by dihydroxy-acid dehydratase: B9H00_06325.
(10) (S)-3-Methyl-2-oxopentanoic acid <=> L-Isoleucine. L-Isoleucine + 2-Oxoglutarate <=> (S)-3-Methyl-2-oxopentanoic acid + L-Glutamate (R02199, EC 2.6.1.42). Catalysed by branched-chain amino acid aminotransferase: B9H00_05040.

[Riboflavin biosynthesis, plants and bacteria, GTP => riboflavin/FMN/FAD (module M00125, complete in this genome)]
(1) GTP <=> 2,5-Diamino-6-(5-phospho-D-ribosylamino)pyrimidin-4(3H)-one. GTP + 4 H2O <=> Formate + 2,5-Diamino-6-(5-phospho-D-ribosylamino)pyrimidin-4(3H)-one + 2 Orthophosphate (R00425, EC 3.5.4.25). Catalysed by GTP cyclohydrolase II: B9H00_07805; 3,4-dihydroxy 2-butanone 4-phosphate synthase / GTP cyclohydrolase II: B9H00_13610.
(2) 2,5-Diamino-6-(5-phospho-D-ribosylamino)pyrimidin-4(3H)-one <=> 5-Amino-6-(5'-phosphoribosylamino)uracil. 2,5-Diamino-6-(5-phospho-D-ribosylamino)pyrimidin-4(3H)-one + H2O <=> 5-Amino-6-(5'-phosphoribosylamino)uracil + Ammonia (R03459, EC 3.5.4.26). Catalysed by diaminohydroxyphosphoribosylaminopyrimidine deaminase / 5-amino-6-(5-phosphoribosylamino)uracil reductase: B9H00_02285, B9H00_13605.
(3) 5-Amino-6-(5'-phosphoribosylamino)uracil <=> 5-Amino-6-(5'-phospho-D-ribitylamino)uracil. 5-Amino-6-(5'-phospho-D-ribitylamino)uracil + NADP+ <=> 5-Amino-6-(5'-phosphoribosylamino)uracil + NADPH + H+ (R03458, EC 1.1.1.193). Catalysed by diaminohydroxyphosphoribosylaminopyrimidine deaminase / 5-amino-6-(5-phosphoribosylamino)uracil reductase: B9H00_02285, B9H00_13605.
(4) 5-Amino-6-(5'-phospho-D-ribitylamino)uracil <=> 5-Amino-6-(1-D-ribitylamino)uracil. 5-Amino-6-(5'-phospho-D-ribitylamino)uracil + H2O <=> 5-Amino-6-(1-D-ribitylamino)uracil + Orthophosphate (R07280, EC 3.1.3.104). Catalysed by FMN hydrolase / 5-amino-6-(5-phospho-D-ribitylamino)uracil phosphatase: B9H00_07495.
(5) New starting compound: D-Ribulose 5-phosphate <=> L-3,4-Dihydroxybutan-2-one 4-phosphate. D-Ribulose 5-phosphate <=> L-3,4-Dihydroxybutan-2-one 4-phosphate + Formate (R07281, EC 4.1.99.12). Catalysed by 3,4-dihydroxy 2-butanone 4-phosphate synthase: B9H00_05780; 3,4-dihydroxy 2-butanone 4-phosphate synthase / GTP cyclohydrolase II: B9H00_13610.
(6) 5-Amino-6-(1-D-ribitylamino)uracil + L-3,4-Dihydroxybutan-2-one 4-phosphate <=> 6,7-Dimethyl-8-(D-ribityl)lumazine. 5-Amino-6-(1-D-ribitylamino)uracil + L-3,4-Dihydroxybutan-2-one 4-phosphate <=> 6,7-Dimethyl-8-(D-ribityl)lumazine + 2 H2O + Orthophosphate (R04457, EC 2.5.1.78). Catalysed by 6,7-dimethyl-8-ribityllumazine synthase: B9H00_13615.
(7) 6,7-Dimethyl-8-(D-ribityl)lumazine <=> Riboflavin. 2 6,7-Dimethyl-8-(D-ribityl)lumazine <=> Riboflavin + 5-Amino-6-(1-D-ribitylamino)uracil (R00066, EC 2.5.1.9). Catalysed by riboflavin synthase: B9H00_16035.
(8) Riboflavin <=> FMN. ATP + Riboflavin <=> ADP + FMN (R00549, EC 2.7.1.26). Catalysed by riboflavin kinase / FMN adenylyltransferase: B9H00_05280.
(9) FMN <=> FAD. ATP + FMN <=> Diphosphate + FAD (R00161, EC 2.7.7.2). Catalysed by riboflavin kinase / FMN adenylyltransferase: B9H00_05280.

[Histidine biosynthesis, PRPP => histidine (module M00026, complete in this genome)]
(1) 5-Phospho-alpha-D-ribose 1-diphosphate <=> 1-(5-Phospho-D-ribosyl)-ATP. 1-(5-Phospho-D-ribosyl)-ATP + Diphosphate <=> ATP + 5-Phospho-alpha-D-ribose 1-diphosphate (R01071, EC 2.4.2.17). Catalysed by ATP phosphoribosyltransferase: B9H00_15355; ATP phosphoribosyltransferase regulatory subunit: B9H00_14205.
(2) 1-(5-Phospho-D-ribosyl)-ATP <=> Phosphoribosyl-AMP. 1-(5-Phospho-D-ribosyl)-ATP + H2O <=> Phosphoribosyl-AMP + Diphosphate (R04035, EC 3.6.1.31). Catalysed by phosphoribosyl-ATP pyrophosphohydrolase: B9H00_12610.
(3) Phosphoribosyl-AMP <=> 5-(5-Phospho-D-ribosylaminoformimino)-1-(5-phosphoribosyl)-imidazole-4-carboxamide. Phosphoribosyl-AMP + H2O <=> 5-(5-Phospho-D-ribosylaminoformimino)-1-(5-phosphoribosyl)-imidazole-4-carboxamide (R04037, EC 3.5.4.19). Catalysed by phosphoribosyl-AMP cyclohydrolase: B9H00_00265.
(4) 5-(5-Phospho-D-ribosylaminoformimino)-1-(5-phosphoribosyl)-imidazole-4-carboxamide <=> N-(5'-Phospho-D-1'-ribulosylformimino)-5-amino-1-(5''-phospho-D-ribosyl)-4-imidazolecarboxamide (R04640, EC 5.3.1.16). Catalysed by phosphoribosylformimino-5-aminoimidazole carboxamide ribotide isomerase: B9H00_11000.
(5) N-(5'-Phospho-D-1'-ribulosylformimino)-5-amino-1-(5''-phospho-D-ribosyl)-4-imidazolecarboxamide <=> D-erythro-1-(Imidazol-4-yl)glycerol 3-phosphate. N-(5'-Phospho-D-1'-ribulosylformimino)-5-amino-1-(5''-phospho-D-ribosyl)-4-imidazolecarboxamide + L-Glutamine <=> D-erythro-1-(Imidazol-4-yl)glycerol 3-phosphate + 1-(5'-Phosphoribosyl)-5-amino-4-imidazolecarboxamide + L-Glutamate (R04558, EC 4.3.2.10). Catalysed by imidazole glycerol-phosphate synthase subunit HisF: B9H00_10995; imidazole glycerol-phosphate synthase subunit HisH: B9H00_11005.
(6) D-erythro-1-(Imidazol-4-yl)glycerol 3-phosphate <=> 3-(Imidazol-4-yl)-2-oxopropyl phosphate. D-erythro-1-(Imidazol-4-yl)glycerol 3-phosphate <=> 3-(Imidazol-4-yl)-2-oxopropyl phosphate + H2O (R03457, EC 4.2.1.19). Catalysed by imidazoleglycerol-phosphate dehydratase: B9H00_11010.
(7) 3-(Imidazol-4-yl)-2-oxopropyl phosphate <=> L-Histidinol phosphate. L-Histidinol phosphate + 2-Oxoglutarate <=> 3-(Imidazol-4-yl)-2-oxopropyl phosphate + L-Glutamate (R03243, EC 2.6.1.9). Catalysed by histidinol-phosphate aminotransferase: B9H00_07665, B9H00_10945.
(8) L-Histidinol phosphate <=> L-Histidinol. Reaction R03013. No gene is listed for this step.
(9) L-Histidinol <=> L-Histidinal. L-Histidinol + NAD+ <=> L-Histidinal + NADH + H+ (R03012, EC 1.1.1.23). Catalysed by histidinol dehydrogenase: B9H00_15360.
(10) L-Histidinal <=> L-Histidine. L-Histidinal + H2O + NAD+ <=> L-Histidine + NADH + H+ (R01163, EC 1.1.1.23). Catalysed by histidinol dehydrogenase: B9H00_15360.

[Ubiquinone biosynthesis, prokaryotes, chorismate (+ polyprenyl-PP) => ubiquinol (module M00117, complete in this genome)]
(1) Chorismate <=> 4-Hydroxybenzoate. 4-Hydroxybenzoate + Pyruvate <=> Chorismate (R01302, EC 4.1.3.40). Catalysed by chorismate lyase: B9H00_09375.
(2) 4-Hydroxybenzoate + all-trans-Polyprenyl diphosphate <=> 4-Hydroxy-3-polyprenylbenzoate. all-trans-Polyprenyl diphosphate + 4-Hydroxybenzoate <=> 4-Hydroxy-3-polyprenylbenzoate + Diphosphate (R05000, EC 2.5.1.39). Catalysed by 4-hydroxybenzoate polyprenyltransferase: B9H00_09380.
(3) 4-Hydroxy-3-polyprenylbenzoate <=> 2-Polyprenylphenol. 2-Polyprenylphenol + CO2 <=> 4-Hydroxy-3-polyprenylbenzoate (R04985, EC 4.1.1.98). Catalysed by 4-hydroxy-3-polyprenylbenzoate decarboxylase: B9H00_12550; flavin prenyltransferase: B9H00_09880.
(4) 2-Polyprenylphenol <=> 2-Polyprenyl-6-hydroxyphenol. 2-Polyprenylphenol + NADPH + H+ + Oxygen <=> 2-Polyprenyl-6-hydroxyphenol + NADP+ + H2O (R08768, EC 1.14.13.240). Catalysed by 2-polyprenylphenol 6-hydroxylase: B9H00_08000.
(5) 2-Polyprenyl-6-hydroxyphenol <=> 2-Polyprenyl-6-methoxyphenol. 2-Polyprenyl-6-hydroxyphenol + S-Adenosyl-L-methionine <=> 2-Polyprenyl-6-methoxyphenol + S-Adenosyl-L-homocysteine (R08769, EC 2.1.1.222). Catalysed by 2-polyprenyl-6-hydroxyphenyl methylase / 3-demethylubiquinone-9 3-methyltransferase: B9H00_00180.
(6) 2-Polyprenyl-6-methoxyphenol <=> 2-Methoxy-6-all-trans-polyprenyl-1,4-benzoquinol. 2-Polyprenyl-6-methoxyphenol + Oxygen <=> 2-Methoxy-6-all-trans-polyprenyl-1,4-benzoquinol + H2O (R12658, EC 1.14.13.-). Catalysed by 2-octaprenyl-6-methoxyphenol hydroxylase: B9H00_08005.
(7) 2-Methoxy-6-all-trans-polyprenyl-1,4-benzoquinol <=> 5-Methoxy-2-methyl-3-(all-trans-polyprenyl)benzene-1,4-diol. S-Adenosyl-L-methionine + 2-Methoxy-6-all-trans-polyprenyl-1,4-benzoquinol <=> S-Adenosyl-L-homocysteine + 5-Methoxy-2-methyl-3-(all-trans-polyprenyl)benzene-1,4-diol (R09737, EC 2.1.1.201). Catalysed by demethylmenaquinone methyltransferase / 2-methoxy-6-polyprenyl-1,4-benzoquinol methylase: B9H00_12625.
(8) 5-Methoxy-2-methyl-3-(all-trans-polyprenyl)benzene-1,4-diol <=> 3-Demethylubiquinol. 5-Methoxy-2-methyl-3-(all-trans-polyprenyl)benzene-1,4-diol + Reduced acceptor + Oxygen <=> 3-Demethylubiquinol + Acceptor + H2O (R12067, EC 1.14.99.60). Catalysed by 3-demethoxyubiquinol 3-hydroxylase: B9H00_08165; 3-demethoxyubiquinol 3-hydroxylase: B9H00_02940.
(9) 3-Demethylubiquinol <=> Ubiquinol. S-Adenosyl-L-methionine + 3-Demethylubiquinol <=> S-Adenosyl-L-homocysteine + Ubiquinol (R12657, EC 2.1.1.64). Catalysed by 2-polyprenyl-6-hydroxyphenyl methylase / 3-demethylubiquinone-9 3-methyltransferase: B9H00_00180.

[Shikimate pathway, phosphoenolpyruvate + erythrose-4P => chorismate (module M00022, complete in this genome)]
(1) Phosphoenolpyruvate + D-Erythrose 4-phosphate <=> 2-Dehydro-3-deoxy-D-arabino-heptonate 7-phosphate. Phosphoenolpyruvate + D-Erythrose 4-phosphate + H2O <=> 2-Dehydro-3-deoxy-D-arabino-heptonate 7-phosphate + Orthophosphate (R01826, EC 2.5.1.54). Catalysed by 3-deoxy-7-phosphoheptulonate synthase: B9H00_00860, B9H00_12565.
(2) 2-Dehydro-3-deoxy-D-arabino-heptonate 7-phosphate <=> 3-Dehydroquinate. 2-Dehydro-3-deoxy-D-arabino-heptonate 7-phosphate <=> 3-Dehydroquinate + Orthophosphate (R03083, EC 4.2.3.4). Catalysed by 3-dehydroquinate synthase: B9H00_12710.
(3) 3-Dehydroquinate <=> 3-Dehydroshikimate. 3-Dehydroquinate <=> 3-Dehydroshikimate + H2O (R03084, EC 4.2.1.10). Catalysed by 3-dehydroquinate dehydratase II: B9H00_10010.
(4) 3-Dehydroshikimate <=> Shikimate. Shikimate + NADP+ <=> 3-Dehydroshikimate + NADPH + H+ (R02413, EC 1.1.1.25). Catalysed by shikimate dehydrogenase: B9H00_04905.
(5) Shikimate <=> Shikimate 3-phosphate. ATP + Shikimate <=> ADP + Shikimate 3-phosphate (R02412, EC 2.7.1.71). Catalysed by shikimate kinase: B9H00_12705.
(6) Shikimate 3-phosphate <=> 5-O-(1-Carboxyvinyl)-3-phosphoshikimate. Phosphoenolpyruvate + Shikimate 3-phosphate <=> Orthophosphate + 5-O-(1-Carboxyvinyl)-3-phosphoshikimate (R03460, EC 2.5.1.19). Catalysed by cyclohexadieny/prephenate dehydrogenase / 3-phosphoshikimate 1-carboxyvinyltransferase: B9H00_15590.
(7) 5-O-(1-Carboxyvinyl)-3-phosphoshikimate <=> Chorismate. 5-O-(1-Carboxyvinyl)-3-phosphoshikimate <=> Chorismate + Orthophosphate (R01714, EC 4.2.3.5). Catalysed by chorismate synthase: B9H00_01700.

[Tryptophan biosynthesis, chorismate => tryptophan (module M00023, complete in this genome)]
(1) Chorismate <=> Anthranilate. Chorismate + Ammonia <=> Anthranilate + Pyruvate + H2O (R00985, EC 4.1.3.27). Catalysed by anthranilate synthase component I: B9H00_14925; anthranilate synthase component II: B9H00_14930. Alternatively: Chorismate + L-Glutamine <=> Anthranilate + Pyruvate + L-Glutamate (R00986, EC 4.1.3.27). Catalysed by anthranilate synthase component I: B9H00_14925; anthranilate synthase component II: B9H00_14930.
(2) Anthranilate <=> N-(5-Phospho-D-ribosyl)anthranilate. N-(5-Phospho-D-ribosyl)anthranilate + Diphosphate <=> Anthranilate + 5-Phospho-alpha-D-ribose 1-diphosphate (R01073, EC 2.4.2.18). Catalysed by anthranilate phosphoribosyltransferase: B9H00_14935.
(3) N-(5-Phospho-D-ribosyl)anthranilate <=> 1-(2-Carboxyphenylamino)-1-deoxy-D-ribulose 5-phosphate (R03509, EC 5.3.1.24). Catalysed by phosphoribosylanthranilate isomerase: B9H00_01640.
(4) 1-(2-Carboxyphenylamino)-1-deoxy-D-ribulose 5-phosphate <=> Indoleglycerol phosphate. 1-(2-Carboxyphenylamino)-1-deoxy-D-ribulose 5-phosphate <=> Indoleglycerol phosphate + CO2 + H2O (R03508, EC 4.1.1.48). Catalysed by indole-3-glycerol phosphate synthase: trpC (B9H00_14940).
(5) Indoleglycerol phosphate <=> L-Tryptophan. L-Serine + Indoleglycerol phosphate <=> L-Tryptophan + D-Glyceraldehyde 3-phosphate + H2O (R02722, EC 4.2.1.20). Catalysed by tryptophan synthase alpha chain: B9H00_09365; tryptophan synthase beta chain: B9H00_09360.

[Threonine biosynthesis, aspartate => homoserine => threonine (module M00018, complete in this genome)]
(1) L-Aspartate <=> 4-Phospho-L-aspartate. ATP + L-Aspartate <=> ADP + 4-Phospho-L-aspartate (R00480, EC 2.7.2.4). Catalysed by aspartate kinase: B9H00_03840.
(2) 4-Phospho-L-aspartate <=> L-Aspartate 4-semialdehyde. L-Aspartate 4-semialdehyde + Orthophosphate + NADP+ <=> 4-Phospho-L-aspartate + NADPH + H+ (R02291, EC 1.2.1.11). Catalysed by aspartate-semialdehyde dehydrogenase: B9H00_01655.
(3) L-Aspartate 4-semialdehyde <=> L-Homoserine. L-Homoserine + NAD+ <=> L-Aspartate 4-semialdehyde + NADH + H+ (R01773, EC 1.1.1.3). Catalysed by homoserine dehydrogenase: B9H00_12130. Alternatively: L-Homoserine + NADP+ <=> L-Aspartate 4-semialdehyde + NADPH + H+ (R01775, EC 1.1.1.3). Catalysed by homoserine dehydrogenase: B9H00_12130.
(4) L-Homoserine <=> O-Phospho-L-homoserine. ATP + L-Homoserine <=> ADP + O-Phospho-L-homoserine (R01771, EC 2.7.1.39). Catalysed by homoserine kinase type II: B9H00_06210.
(5) O-Phospho-L-homoserine <=> L-Threonine. O-Phospho-L-homoserine + H2O <=> L-Threonine + Orthophosphate (R01466, EC 4.2.3.1). Catalysed by threonine synthase: B9H00_12135.

[Lycopene biosynthesis, geranylgeranyl-PP => lycopene (module M00097, complete in this genome)]
(1) Geranylgeranyl diphosphate <=> Prephytoene diphosphate. 2 Geranylgeranyl diphosphate <=> Diphosphate + Prephytoene diphosphate (R02065, EC 2.5.1.32). Catalysed by 15-cis-phytoene synthase: B9H00_15185.
(2) Prephytoene diphosphate <=> 15-cis-Phytoene. Prephytoene diphosphate <=> Diphosphate + 15-cis-Phytoene (R04218, EC 2.5.1.32). Catalysed by 15-cis-phytoene synthase: B9H00_15185.
(3) 15-cis-Phytoene <=> 15,9'-dicis-Phytofluene. Reaction R09653. No gene is listed for this step.
(4) 15,9'-dicis-Phytofluene <=> 9,15,9'-tricis-zeta-Carotene. Reaction R09654. No gene is listed for this step.
(5) 9,15,9'-tricis-zeta-Carotene <=> 9,9'-dicis-zeta-Carotene. Reaction R09655. No gene is listed for this step.
(6) 9,9'-dicis-zeta-Carotene <=> 7,9,9'-tricis-Neurosporene. Reaction R09656. No gene is listed for this step.
(7) 7,9,9'-tricis-Neurosporene <=> 7,9,7',9'-tetracis-Lycopene. Reaction R09658. No gene is listed for this step.
(8) 7,9,7',9'-tetracis-Lycopene <=> Lycopene. Reaction R07512. No gene is listed for this step.
(9) From the product of step 2: 15-cis-Phytoene <=> all-trans-Phytofluene. 15-cis-Phytoene + Acceptor <=> all-trans-Phytofluene + Reduced acceptor (R09692, EC 1.3.99.28, 1.3.99.29, 1.3.99.31). Catalysed by phytoene desaturase: B9H00_15190.
(10) all-trans-Phytofluene <=> all-trans-zeta-Carotene. all-trans-Phytofluene + Acceptor <=> all-trans-zeta-Carotene + Reduced acceptor (R04787, EC 1.3.99.28, 1.3.99.29, 1.3.99.31). Catalysed by phytoene desaturase: B9H00_15190.
(11) all-trans-zeta-Carotene <=> all-trans-Neurosporene. all-trans-zeta-Carotene + Reduced acceptor + Oxygen <=> all-trans-Neurosporene + 2 H2O + Acceptor (R04798, EC 1.3.99.26, 1.3.99.28, 1.3.99.31). Catalysed by phytoene desaturase: B9H00_15190.
(12) all-trans-Neurosporene <=> Lycopene. all-trans-Neurosporene + Reduced acceptor + Oxygen <=> Lycopene + Acceptor + 2 H2O (R04800, EC 1.3.99.26, 1.3.99.31). Catalysed by phytoene desaturase: B9H00_15190.

[Leucine biosynthesis, 2-oxoisovalerate => 2-oxoisocaproate (module M00432, complete in this genome)]
(1) 3-Methyl-2-oxobutanoic acid + Acetyl-CoA <=> alpha-Isopropylmalate. alpha-Isopropylmalate + CoA <=> Acetyl-CoA + 3-Methyl-2-oxobutanoic acid + H2O (R01213, EC 2.3.3.13). Catalysed by 2-isopropylmalate synthase: B9H00_01860.
(2) alpha-Isopropylmalate <=> (2R,3S)-3-Isopropylmalate. alpha-Isopropylmalate <=> 2-Isopropylmaleate + H2O (R03968, EC 4.2.1.33). Catalysed by 3-isopropylmalate/(R)-2-methylmalate dehydratase large subunit: B9H00_01680; 3-isopropylmalate/(R)-2-methylmalate dehydratase small subunit: B9H00_01675. Then: (2R,3S)-3-Isopropylmalate <=> 2-Isopropylmaleate + H2O (R04001, EC 4.2.1.33). Catalysed by 3-isopropylmalate/(R)-2-methylmalate dehydratase large subunit: B9H00_01680; 3-isopropylmalate/(R)-2-methylmalate dehydratase small subunit: B9H00_01675.
(3) (2R,3S)-3-Isopropylmalate => 4-Methyl-2-oxopentanoate. (2R,3S)-3-Isopropylmalate + NAD+ <=> (2S)-2-Isopropyl-3-oxosuccinate + NADH + H+ (R04426, EC 1.1.1.85). Catalysed by 3-isopropylmalate dehydrogenase: B9H00_01665. Then: 4-Methyl-2-oxopentanoate + CO2 <=> (2S)-2-Isopropyl-3-oxosuccinate (R01652). Non-enzymatic.

[Aerobactin biosynthesis, lysine => aerobactin (module M00918, complete in this genome)]
(1) L-Lysine <=> N6-Hydroxy-L-lysine. L-Lysine + Oxygen + NADPH + H+ <=> N6-Hydroxy-L-lysine + NADP+ + H2O (R00448, EC 1.14.13.59). Catalysed by lysine N6-hydroxylase: B9H00_05600.
(2) N6-Hydroxy-L-lysine <=> N6-Acetyl-N6-hydroxy-L-lysine. Acetyl-CoA + N6-Hydroxy-L-lysine <=> CoA + N6-Acetyl-N6-hydroxy-L-lysine (R03168, EC 2.3.1.102). Catalysed by acetyl CoA:N6-hydroxylysine acetyl transferase: B9H00_05610.
(3) N6-Acetyl-N6-hydroxy-L-lysine + Citrate <=> N2-Citryl-N6-acetyl-N6-hydroxy-L-lysine. Citrate + N6-Acetyl-N6-hydroxy-L-lysine + ATP <=> N2-Citryl-N6-acetyl-N6-hydroxy-L-lysine + AMP + Diphosphate (R10090, EC 6.3.2.38). Catalysed by N2-citryl-N6-acetyl-N6-hydroxylysine synthase: B9H00_05615.
(4) N2-Citryl-N6-acetyl-N6-hydroxy-L-lysine <=> Aerobactin. N2-Citryl-N6-acetyl-N6-hydroxy-L-lysine + N6-Acetyl-N6-hydroxy-L-lysine + ATP <=> Aerobactin + AMP + Diphosphate (R10091, EC 6.3.2.39). Catalysed by aerobactin synthase: B9H00_05605.

[Zeaxanthin biosynthesis, lycopene => beta-carotene => zeaxanthin (module M01045, complete in this genome)]
(1) Lycopene <=> gamma-Carotene (R05341, EC 5.5.1.19). Catalysed by lycopene beta-cyclase: B9H00_15180.
(2) gamma-Carotene <=> beta-Carotene (R03824, EC 5.5.1.19). Catalysed by lycopene beta-cyclase: B9H00_15180.
(3) beta-Carotene <=> beta-Cryptoxanthin. beta-Carotene + 2 Reduced ferredoxin + H+ + Oxygen <=> beta-Cryptoxanthin + 2 Oxidized ferredoxin + H2O (R07558, EC 1.14.15.24). Catalysed by beta-carotene 3-hydroxylase: B9H00_05255.
(4) beta-Cryptoxanthin <=> Zeaxanthin. beta-Cryptoxanthin + 2 Reduced ferredoxin + H+ + Oxygen <=> Zeaxanthin + 2 Oxidized ferredoxin + H2O (R07559, EC 1.14.15.24). Catalysed by beta-carotene 3-hydroxylase: B9H00_05255.

[Cysteine biosynthesis, serine => cysteine (module M00021, complete in this genome)]
(1) L-Serine <=> O-Acetyl-L-serine. L-Serine + Acetyl-CoA <=> O-Acetyl-L-serine + CoA (R00586, EC 2.3.1.30). Catalysed by serine O-acetyltransferase: B9H00_01695, B9H00_08585, B9H00_15655.
(2) O-Acetyl-L-serine + Hydrogen sulfide <=> L-Cysteine. O-Acetyl-L-serine + Hydrogen sulfide <=> L-Cysteine + Acetate (R00897, EC 2.5.1.47). Catalysed by cysteine synthase: B9H00_14635.

[C5 isoprenoid biosynthesis, non-mevalonate pathway (module M00096, partly present)]
(1) D-Glyceraldehyde 3-phosphate + Pyruvate <=> 1-Deoxy-D-xylulose 5-phosphate. Pyruvate + D-Glyceraldehyde 3-phosphate <=> 1-Deoxy-D-xylulose 5-phosphate + CO2 (R05636, EC 2.2.1.7). Catalysed by 1-deoxy-D-xylulose-5-phosphate synthase: B9H00_07825.
(2) 1-Deoxy-D-xylulose 5-phosphate <=> 2-C-Methyl-D-erythritol 4-phosphate. 2-C-Methyl-D-erythritol 4-phosphate + NADP+ <=> 1-Deoxy-D-xylulose 5-phosphate + NADPH + H+ (R05688, EC 1.1.1.267). Catalysed by 1-deoxy-D-xylulose-5-phosphate reductoisomerase: B9H00_12475.
(3) 2-C-Methyl-D-erythritol 4-phosphate <=> 4-(Cytidine 5'-diphospho)-2-C-methyl-D-erythritol. 2-C-Methyl-D-erythritol 4-phosphate + CTP <=> 4-(Cytidine 5'-diphospho)-2-C-methyl-D-erythritol + Diphosphate (R05633, EC 2.7.7.60). Catalysed by 2-C-methyl-D-erythritol 4-phosphate cytidylyltransferase: B9H00_13385.
(4) 4-(Cytidine 5'-diphospho)-2-C-methyl-D-erythritol <=> 2-Phospho-4-(cytidine 5'-diphospho)-2-C-methyl-D-erythritol. 4-(Cytidine 5'-diphospho)-2-C-methyl-D-erythritol + ATP <=> 2-Phospho-4-(cytidine 5'-diphospho)-2-C-methyl-D-erythritol + ADP (R05634, EC 2.7.1.148). Catalysed by 4-diphosphocytidyl-2-C-methyl-D-erythritol kinase: B9H00_15080.
(5) 2-Phospho-4-(cytidine 5'-diphospho)-2-C-methyl-D-erythritol <=> 2-C-Methyl-D-erythritol 2,4-cyclodiphosphate. 2-Phospho-4-(cytidine 5'-diphospho)-2-C-methyl-D-erythritol <=> 2-C-Methyl-D-erythritol 2,4-cyclodiphosphate + CMP (R05637, EC 4.6.1.12). Catalysed by 2-C-methyl-D-erythritol 2,4-cyclodiphosphate synthase: B9H00_13390.
(6) 2-C-Methyl-D-erythritol 2,4-cyclodiphosphate <=> 1-Hydroxy-2-methyl-2-butenyl 4-diphosphate. 2-C-Methyl-D-erythritol 2,4-cyclodiphosphate + 2 Reduced ferredoxin <=> 1-Hydroxy-2-methyl-2-butenyl 4-diphosphate + H2O + 2 Oxidized ferredoxin (R08689, EC 1.17.7.1). Catalysed by (E)-4-hydroxy-3-methylbut-2-enyl-diphosphate synthase: B9H00_04860. Alternatively: 1-Hydroxy-2-methyl-2-butenyl 4-diphosphate + H2O + Oxidized flavodoxin <=> 2-C-Methyl-D-erythritol 2,4-cyclodiphosphate + Reduced flavodoxin (R10859, EC 1.17.7.3). Catalysed by (E)-4-hydroxy-3-methylbut-2-enyl-diphosphate synthase: B9H00_04860.
(7) 1-Hydroxy-2-methyl-2-butenyl 4-diphosphate <=> Isopentenyl diphosphate. 1-Hydroxy-2-methyl-2-butenyl 4-diphosphate + 2 Reduced ferredoxin + 2 H+ <=> Isopentenyl diphosphate + 2 Oxidized ferredoxin + H2O (R05884, EC 1.17.7.4). Catalysed by 4-hydroxy-3-methylbut-2-en-1-yl diphosphate reductase: B9H00_05260.
(8) Isopentenyl diphosphate <=> Dimethylallyl diphosphate. Reaction R01123. No gene is listed for this step.

[Photorespiration (module M00532, partly present)]
(1) D-Ribulose 1,5-bisphosphate <=> 2-Phosphoglycolate + 3-Phospho-D-glycerate. Reaction R03140. No gene is listed for this step.
(2) 2-Phosphoglycolate <=> Glycolate. 2-Phosphoglycolate + H2O <=> Glycolate + Orthophosphate (R01334, EC 3.1.3.18). Catalysed by phosphoglycolate phosphatase: B9H00_01020, B9H00_14920.
(3) Glycolate + Oxygen <=> Glyoxylate + Hydrogen peroxide. Reaction R00475. No gene is listed for this step.
(4) Hydrogen peroxide <=> Oxygen. 2 Hydrogen peroxide <=> Oxygen + 2 H2O (R00009, EC 1.11.1.6). Catalysed by catalase: B9H00_02020, B9H00_02025.
(5) From the product of step 3: Glyoxylate + L-Glutamate <=> 2-Oxoglutarate + Glycine. Glycine + 2-Oxoglutarate <=> Glyoxylate + L-Glutamate (R00372, EC 2.6.1.44). Catalysed by alanine-glyoxylate transaminase / serine-glyoxylate transaminase / serine-pyruvate transaminase: B9H00_11935.
Alternative to step 5: Glyoxylate => Glycine. L-Alanine + Glyoxylate <=> Pyruvate + Glycine (R00369, EC 2.6.1.44). Catalysed by alanine-glyoxylate transaminase / serine-glyoxylate transaminase / serine-pyruvate transaminase: B9H00_11935.
(6) Glycine <=> L-Serine. 5,10-Methylenetetrahydrofolate + Glycine + H2O <=> Tetrahydrofolate + L-Serine (R00945, EC 2.1.2.1). Catalysed by glycine hydroxymethyltransferase: glyA (B9H00_06820), glyA (B9H00_08925), glyA (B9H00_13485).
(7) L-Serine + Glyoxylate <=> Hydroxypyruvate + Glycine (R00588, EC 2.6.1.45). Catalysed by alanine-glyoxylate transaminase / serine-glyoxylate transaminase / serine-pyruvate transaminase: B9H00_11935.
